bin53.mdl (vicru93/Community-scale-metabolic-modelling-in-AD): Cell Envelope Biosynthesis
Organism: an organism or community that the file does not name
7 reactions and 7 genes.
The model file names no subsystems; reactions are grouped by the subsystem or pathway that their identifiers have in BiGG, VMH, KEGG or MetaCyc, so a group may be only a fragment of its pathway.

- ATP + ACP + hexadecenoate → PPi + AMP + 2 H+ + Hexadecenoyl-ACP in the cytosol. acyl-[acyl-carrier-protein] synthetase  (n-C16:1) (EC 6.2.1.20), encoded by bin53.fa_assembly.RAST.CDS.1247_mRNA and bin53.fa_assembly.RAST.CDS.394_mRNA and bin53.fa_assembly.RAST.CDS.1247 and bin53.fa_assembly.RAST.CDS.394. MetaNetX MNXR135718.
- (R)-3-hydroxy-cis-dodec-5-enoyl-[acyl-carrier protein] ⇌ H2O + trans-3-cis-5-dodecenoyl-[acyl-carrier protein] in the cytosol. 3-hydroxyacyl-[acyl-carrier-protein] dehydratase (n-C12:1) (EC 4.2.1.61), encoded by bin53.fa_assembly.RAST.CDS.387_mRNA and bin53.fa_assembly.RAST.CDS.387. MetaNetX MNXR94878.
- ATP + ddca + ACP → PPi + AMP + H+ + Dodecanoyl-ACP in the cytosol. laurate-[acyl-carrier-protein] ligase (EC 6.2.1.20), encoded by bin53.fa_assembly.RAST.CDS.1247_mRNA and bin53.fa_assembly.RAST.CDS.394_mRNA and bin53.fa_assembly.RAST.CDS.1247 and bin53.fa_assembly.RAST.CDS.394. MetaNetX MNXR117984.
- R-3-Hydroxyoctadecanoyl-acyl-carrierprotein- ⇌ H2O + trans-octadec-2-enoyl-[acyl-carrier protein] in the cytosol. 3-hydroxyacyl-[acyl-carrier-protein] dehydratase (n-C18:0) (EC 4.2.1.61), encoded by bin53.fa_assembly.RAST.CDS.387_mRNA and bin53.fa_assembly.RAST.CDS.387.
- NADH + H+ + trans-octadec-2-enoyl-[acyl-carrier protein] ⇌ NAD + Octadecanoyl-ACP in the cytosol. enoyl-[acyl-carrier-protein] reductase (NADH) (n-C18:0) (EC 1.3.1.9), encoded by bin53.fa_assembly.RAST.CDS.393. MetaNetX MNXR135785.
- ATP + ACP + tetradecenoate → PPi + AMP + 2 H+ + Tetradecenoyl-ACP in the cytosol. acyl-[acyl-carrier-protein] synthetase  (n-C14:1) (EC 6.2.1.20), encoded by bin53.fa_assembly.RAST.CDS.1247_mRNA and bin53.fa_assembly.RAST.CDS.394_mRNA and bin53.fa_assembly.RAST.CDS.1247 and bin53.fa_assembly.RAST.CDS.394. MetaNetX MNXR135716.
- (R)-3-hydroxy-cis-myristol-7-eoyl-[acyl-carrier protein] ⇌ H2O + trans-3-cis-7-myristoleoyl-[acyl-carrier protein] in the cytosol. 3-hydroxyacyl-[acyl-carrier-protein] dehydratase (n-C14:1) (EC 4.2.1.61), encoded by bin53.fa_assembly.RAST.CDS.387_mRNA and bin53.fa_assembly.RAST.CDS.387. MetaNetX MNXR94880.